Plant polysaccharide degradation in Escherichia coli DEC12C
Subsystem of AGORA2 Escherichia coli DEC12C, a genome-scale metabolic model of Escherichia coli DEC12C, version 2.01. It holds 7 reactions and 7 genes.

- Apigenin 7-O-beta-D-glucoside + UDP-apiose ⇌ Apigenin 7-O-[beta-D-apiosyl-(1->2)-beta-D-glucoside] + H+ + UDP in the cytosol. UDP-apiose:apigenin 7-O-beta-D-glucoside 2-O-beta-D-apiofuranosyltransferase, encoded by BC87_RS21065.
- L-arabinose + ATP ⇌ ADP + beta-L-Arabinose 1-phosphate in the cytosol. ATP:L-arabinose 1-phosphotransferase, encoded by WP_000144076.1 or BC87_RS02385.
- H2O + Melibiose → D-Galactose + D-glucose in the cytosol. a-galactosidase (melibiose) (EC 3.2.1.22), encoded by BC87_RS01370.
- H2O + Stachyose ⇌ D-Galactose + Raffinose in the cytosol. a-galactosidase (stachyose) (EC 3.2.1.22), encoded by BC87_RS01370.
- H2O + Raffinose → D-Galactose + Sucrose in the cytosol. Raffinose galactohydrolase (EC 3.2.1.22), encoded by BC87_RS01370.
- H2O + Sucrose → D-Fructose + D-glucose in the cytosol. sucrose hydrolyzing enzyme (EC 3.2.1.26), encoded by WP_000648992.1 or BC87_RS19425.
- Benzaldehyde cyanohydrin + Vicianose ⇌ H2O + (R)-Vicianin in the cytosol. Vicianin hydrolase, encoded by BC87_RS03525.

Genes: BC87_RS21065, WP_000144076.1, BC87_RS02385, BC87_RS01370, WP_000648992.1, BC87_RS19425, BC87_RS03525